sbicolor_3.1.1_plastid_Thylakoid_Reconstruction_ComplexFix_070224 (samseaver/RNASeq_Enzyme_Abundance): Ubiquinone and other terpenoid-quinone biosynthesis
Organism: an organism or community that the file does not name
11 reactions and 18 genes.
The model file names no subsystems; reactions are grouped by the subsystem or pathway that their identifiers have in BiGG, VMH, KEGG or MetaCyc, so a group may be only a fragment of its pathway.

1. L-Tyrosine:2-oxoglutarate aminotransferase (rxn00527_d0), EC 2.6.1.1, 2.6.1.5, 2.6.1.57
   L-Tyrosine + 2-Oxoglutarate <=> p-hydroxyphenylpyruvate + L-Glutamate  (d0)
   Genes: Sobic.003G303300 or Sobic.003G370800 or Sobic.009G149400 or Sobic.004G331700 or Sobic.004G264900 or Sobic.005G152000 or Sobic.005G152200 or Sobic.005G200300 or Sobic.005G152100 or Sobic.008G005300 or Sobic.002G041100 or Sobic.003G199900 or Sobic.002G041200

2. 4-Hydroxyphenylpyruvate:oxygen oxidoreductase (rxn01827_d0), EC 1.13.11.27
   O2 + p-hydroxyphenylpyruvate => Homogentisate + CO2  (d0)
   Genes: Sobic.004G053700

3. all-trans-nonaprenyl-diphosphate:homogentisate nonaprenyltransferase(decarboxylating) (rxn14085_d0), EC 2.5.1.-, 2.5.1.117
   Homogentisate + Solanesyl diphosphate => 2-Methyl-6-solanyl-1,4-benzoquinol + CO2 + PPi  (d0)
   Genes: Sobic.002G351600

4. Chorismate hydroxymutase (rxn01258_d0), EC 5.4.4.2, 5.4.99.6
   Chorismate <=> Isochorismate  (d0)
   Genes: Sobic.002G180400

5. 2-succinyl-5-enolpyruvyl-6-hydroxy-3-cyclohexene-1-carboxylate (rxn11702_d0), EC 2.2.1.9
   2-Oxoglutarate + H+ + Isochorismate => 2-Succinyl-5-enolpyruvyl-6-hydroxy-3-cyclohexene-1-carboxylate + CO2  (d0)

6. 2-succinyl-6-hydroxy-2,4-cyclohexadiene-1-carboxylate synthase (rxn11703_d0), EC 4.2.99.20
   2-Succinyl-5-enolpyruvyl-6-hydroxy-3-cyclohexene-1-carboxylate => Pyruvate + SHCHC  (d0)

7. O-succinylbenzoate-CoA synthase (rxn02832_d0), EC 4.2.1.113
   SHCHC => Succinylbenzoate + H2O  (d0)

8. rxn04674 (rxn04674_d0), EC 2.1.1.163
   Demethylphylloquinone + S-Adenosyl-L-methionine => Vitamin K1 + S-Adenosyl-homocysteine + H+  (d0)
   Genes: Sobic.006G140900

9. rxn05024 (rxn05024_d0), EC 4.1.3.36
   Succinylbenzoyl-CoA + H+ <=> H2O + 1,4-Dihydroxy-2-naphthoyl-CoA  (d0)
   Genes: Sobic.004G044200

10. rxn05023 (rxn05023_d0), EC 3.1.2.28
   1,4-Dihydroxy-2-naphthoyl-CoA + H2O => 1-4-Dihydroxy-2-naphthoate + CoA + H+  (d0)

11. trans-cinnamate,NADPH:oxygen oxidoreductase (4-hydroxylating) (rxn01611_c0), EC 1.14.13.11
   NADPH + O2 + H+ + (E)-Cinnamate => NADP + 4-Coumarate + H2O  (cytosol)